One subsystem of SRR9206077.asm1 (Gibbons-Lab/2021_microbiome_course_data), a genome-scale metabolic model of an organism or community that the file does not name: 18 reactions and 12 genes.
The model file names no subsystems; reactions are grouped by the subsystem or pathway that their identifiers have in BiGG, VMH, KEGG or MetaCyc, so a group may be only a fragment of its pathway.

- Acetyl-CoA + H2O + 2,3,4,5-Tetrahydrodipicolinate <=> N Acetyl L 2 amino 6 oxopimelate + CoA in the cytosol. Tetrahydrodipicolinate acetyltransferase (EC 2.3.1.-, 2.3.1.89), no gene assigned.
- N Acetyl L 2 amino 6 oxopimelate + L-Glutamate => N6 Acetyl LL 2 6 diaminopimelate + 2-Oxoglutarate in the cytosol. Acetyl L L diaminopimelate aminotransferase, encoded by k141_70_11.
- N6 Acetyl LL 2 6 diaminopimelate + H2O <=> LL-2,6-Diaminoheptanedioate + Acetate in the cytosol. N6 acetyl LL 2 6 diaminoheptanedioate amidohydrolase, no gene assigned.
- L-Glutamate + 3-(Imidazol-4-yl)-2-oxopropyl phosphate <=> 2-Oxoglutarate + L-Histidinol phosphate in the cytosol. Histidinol phosphate transaminase (EC 2.6.1.9), encoded by k141_101_109.
- (R)-2,3-Dihydroxy-3-methylpentanoate => R 2 Oxo 3 methylpentanoate + H2O in the cytosol. Dihydroxy acid dehydratase  2 3 dihydroxy 3 methylpentanoate, encoded by k141_26_197.
- H2O + L-Isoleucine + NAD+ <=> R 2 Oxo 3 methylpentanoate + H+ + NADH + Ammonium in the cytosol. Isoleucine dehydrogenase (EC 1.4.1.20, 1.4.1.9), no gene assigned.
- L-Glutamine + 5-[(5-phospho-1-deoxyribulos-1-ylamino)methylideneamino]-1-(5-phosphoribosyl)imidazole-4-carboxamide => 5-Amino-1-(5-Phospho-D-ribosyl)imidazole-4-carboxamide + D-erythro-1-(Imidazol-4-yl)glycerol 3-phosphate + L-Glutamate + H+ in the cytosol. Imidazole glycerol 3 phosphate synthase (EC 2.4.2.-, 4.1.3.-), encoded by k141_136_11 or (k141_136_11 and k141_136_9).
- D-erythro-1-(Imidazol-4-yl)glycerol 3-phosphate => H2O + 3-(Imidazol-4-yl)-2-oxopropyl phosphate in the cytosol. Imidazoleglycerol phosphate dehydratase (EC 4.2.1.19), encoded by k141_101_110.
- 4-Imidazolone-5-propanoate + H2O => N-Formimidoyl-L-glutamate in the cytosol. Imidazolonepropionase (EC 3.5.2.7), encoded by k141_148_17.
- L Methionine S oxide + Reduced thioredoxin => H2O + L-Methionine + Oxidized thioredoxin in the cytosol. L methionine S oxide reductase  trdrd (EC 1.8.4.13, 1.8.4.14), encoded by k141_129_67.
- Hydrogen peroxide + L-Methionine => H2O + L methionine R oxide in the cytosol. L methionine R oxide  H2O2, encoded by k141_129_67.
- L methionine R oxide + Reduced thioredoxin => H2O + L-Methionine + Oxidized thioredoxin in the cytosol. L methionine R oxide reductase  trdrd, encoded by k141_129_67.
- H2O + 1-(5-Phosphoribosyl)-AMP => 1-(5-Phosphoribosyl)-5-[(5-phosphoribosylamino)methylideneamino]imidazole-4-carboxamide in the cytosol. Phosphoribosyl AMP cyclohydrolase (EC 3.5.4.19), encoded by k141_136_12.
- H2O + S-Ribosyl-L-homocysteine => L-Homocysteine + D-Ribose in the cytosol. 5 deoxyribos 5 ylhomocysteinase (EC 4.4.1.21), no gene assigned.
- L-Cysteate + H+ => CO2 + Taurine in the cytosol. Sulfinoalanine decarboxylase (EC 4.1.1.15, 4.1.1.29), no gene assigned.
- Methanethiol + O-Succinyl-L-homoserine => H+ + L-Methionine + Succinate in the cytosol. O succinylhomoserine lyase  methanethiol (EC 4.2.99.9), encoded by k141_64_29.
- L-Cysteine + H2O => Hydrogen sulfide + Ammonium + Pyruvate in the cytosol. Tryptophanase  L cysteine (EC 4.4.1.1, 4.4.1.28, 4.4.1.8), encoded by k141_137_22.
- 2-keto-4-methylthiobutyrate + L-Aspartate => L-Methionine + Oxaloacetate in the cytosol. 2 keto 4 methylthiobutyrate transamination, encoded by k141_95_75.

Subsystem: Amino acids and related molecules